iYL1228 strain model KP12778: Pentose Phosphate Pathway
Organism: Klebsiella pneumoniae strain KP12778
10 reactions and 11 genes.

1. Glucose 6-phosphate dehydrogenase, EC 1.1.1.363, 1.1.1.49
   D-Glucose 6-phosphate + NADP+ <=> 6-phospho-D-glucono-1,5-lactone + H+ + NADPH  (cytosol)
   Genes: zwf [KPN_02367]

2. 6-phosphogluconolactonase, EC 3.1.1.31
   6-phospho-D-glucono-1,5-lactone + H2O => 6-Phospho-D-gluconate + H+  (cytosol)
   Genes: ybhE [KPN_00781]

3. 6-phosphogluconate dehydratase, EC 4.2.1.12
   6-Phospho-D-gluconate => 2-Dehydro-3-deoxy-D-gluconate 6-phosphate + H2O  (cytosol)
   Genes: edd [KPN_02366]

4. 2-dehydro-3-deoxy-phosphogluconate aldolase, EC 4.1.2.14, 4.1.2.55
   2-Dehydro-3-deoxy-D-gluconate 6-phosphate => Glyceraldehyde 3-phosphate + Pyruvate  (cytosol)
   Genes: eda [KPN_02365]

5. Transaldolase, EC 2.2.1.2
   Glyceraldehyde 3-phosphate + Sedoheptulose 7-phosphate <=> D-Erythrose 4-phosphate + D-Fructose 6-phosphate  (cytosol)
   Genes: talA [KPN_02798] or talB [KPN_00008]

6. Transketolase, EC 2.2.1.1
   D-Erythrose 4-phosphate + D-Xylulose 5-phosphate <=> D-Fructose 6-phosphate + Glyceraldehyde 3-phosphate  (cytosol)
   Genes: tktB [KPN_02799] or tktA [KPN_03357]

7. Transketolase, EC 2.2.1.1
   Alpha-D-Ribose 5-phosphate + D-Xylulose 5-phosphate <=> Glyceraldehyde 3-phosphate + Sedoheptulose 7-phosphate  (cytosol)
   Genes: tktA [KPN_03357] or tktB [KPN_02799]

8. Phosphogluconate dehydrogenase, EC 1.1.1.351, 1.1.1.44
   6-Phospho-D-gluconate + NADP+ => CO2 + NADPH + D-Ribulose 5-phosphate  (cytosol)
   Genes: gnd [KPN_02499]

9. Ribulose 5-phosphate 3-epimerase, EC 5.1.3.1
   D-Ribulose 5-phosphate <=> D-Xylulose 5-phosphate  (cytosol)
   Genes: rpe [KPN_03757]

10. Ribose-5-phosphate isomerase, EC 5.3.1.6
   Alpha-D-Ribose 5-phosphate <=> D-Ribulose 5-phosphate  (cytosol)
   Genes: rpiA [KPN_03349]